A KEGG organism pathway
Organism: Rickettsia rickettsii Hauke (Prokaryotes > Bacteria > Alphaproteobacteria > Rickettsia) (part 3 of 3)
Derived from the reference map by orthology, which does not show that the pathway is active here.

## Further reactions
* Malonyl-[acyl-carrier protein] + Hexadecanoyl-[acp] <=> 3-Oxostearoyl-[acp]. Hexadecanoyl-[acp] + Malonyl-[acyl-carrier protein] <=> 3-Oxostearoyl-[acp] + Acyl-carrier protein + CO2 (R07762, EC 2.3.1.179). Catalysed by 3-oxoacyl-[acyl-carrier-protein] synthase II: RPM_06530.
* 3-Oxostearoyl-[acp] <=> (3R)-3-Hydroxyoctadecanoyl-[acyl-carrier protein]. 3-Oxostearoyl-[acp] + NADPH + H+ <=> (3R)-3-Hydroxyoctadecanoyl-[acyl-carrier protein] + NADP+ (R07763, EC 1.1.1.100). Catalysed by 3-oxoacyl-[acyl-carrier protein] reductase: fabG.
* (3R)-3-Hydroxyoctadecanoyl-[acyl-carrier protein] <=> (2E)-Octadecenoyl-[acp]. (3R)-3-Hydroxyoctadecanoyl-[acyl-carrier protein] <=> (2E)-Octadecenoyl-[acp] + H2O (R07764, EC 2.3.1.-, 4.2.1.-). Catalysed by 3-hydroxyacyl-[acyl-carrier-protein] dehydratase: fabZ.
* (2E)-Octadecenoyl-[acp] <=> Octadecanoyl-[acyl-carrier protein]. (2E)-Octadecenoyl-[acp] + NADH + H+ <=> Octadecanoyl-[acyl-carrier protein] + NAD+ (R07765, EC 1.3.1.9). Catalysed by enoyl-[acyl-carrier protein] reductase I: RPM_02765.
* CoA <=> Acyl-carrier protein. CoA + Apo-[acyl-carrier protein] <=> Adenosine 3',5'-bisphosphate + Acyl-carrier protein (R01625, EC 2.7.8.7). Catalysed by holo-[acyl-carrier protein] synthase: acpS (RPM_04895).
* Acetoacetyl-CoA <=> Acetoacetate. Succinyl-CoA + Acetoacetate <=> Succinate + Acetoacetyl-CoA (R00410, EC 2.8.3.5). Catalysed by 3-oxoacid CoA-transferase subunit A: RPM_05025; 3-oxoacid CoA-transferase subunit B: RPM_05030.
* (R)-3-Hydroxybutanoyl-CoA <=> Poly-beta-hydroxybutyrate. n (R)-3-Hydroxybutanoyl-CoA <=> Poly-beta-hydroxybutyrate + n CoA (R04254, EC 2.3.1.304). Catalysed by poly[(R)-3-hydroxyalkanoate] polymerase subunit PhaC: RPM_06290.
* 2-Oxoglutarate <=> L-Glutamate. L-Glutamate + NAD+ + H2O <=> 2-Oxoglutarate + Ammonia + NADH + H+ (R00243, EC 1.4.1.2). Catalysed by glutamate dehydrogenase: RPM_06480.
* (4R)-4-Hydroxy-2-oxoglutarate <=> L-erythro-4-Hydroxyglutamate. L-erythro-4-Hydroxyglutamate + 2-Oxoglutarate <=> (4R)-4-Hydroxy-2-oxoglutarate + L-Glutamate (R05052, EC 2.6.1.1). Catalysed by aspartate aminotransferase: RPM_00700.
* alpha-D-Ribose 1,2-cyclic phosphate 5-phosphate <=> D-Ribose 1,5-bisphosphate. alpha-D-Ribose 1,2-cyclic phosphate 5-phosphate + H2O <=> D-Ribose 1,5-bisphosphate (R10205, EC 3.1.4.55). Catalysed by phosphoribosyl 1,2-cyclic phosphate phosphodiesterase: RPM_07390.
* Pyruvate <=> Acetyl-CoA. Pyruvate + CoA + NAD+ <=> Acetyl-CoA + CO2 + NADH + H+ (R00209, EC 1.2.1.104). Catalysed by pyruvate dehydrogenase E1 component subunit alpha: RPM_01950; pyruvate dehydrogenase E1 component subunit beta: RPM_01955; dihydrolipoyl dehydrogenase: RPM_04295, RPM_06795; pyruvate dehydrogenase E2 component (dihydrolipoyllysine-residue acetyltransferase): RPM_03895.
* L-Cysteate <=> 3-Sulfopyruvate. L-Cysteate + 2-Oxoglutarate <=> 3-Sulfopyruvate + L-Glutamate (R02433, EC 2.6.1.1). Catalysed by aspartate aminotransferase: RPM_00700.
* D-Alanine <=> D-Alanyl-D-alanine. ATP + 2 D-Alanine <=> ADP + Orthophosphate + D-Alanyl-D-alanine (R01150, EC 6.3.2.4). Catalysed by D-alanine-D-alanine ligase: ddl (RPM_01875).
* 3-Sulfinylpyruvate <=> 3-Sulfino-L-alanine. 3-Sulfino-L-alanine + 2-Oxoglutarate <=> 3-Sulfinylpyruvate + L-Glutamate (R02619, EC 2.6.1.1). Catalysed by aspartate aminotransferase: RPM_00700.
* L-Cysteine + [Enzyme]-cysteine <=> [Enzyme]-S-sulfanylcysteine. [Enzyme]-cysteine + L-Cysteine <=> [Enzyme]-S-sulfanylcysteine + L-Alanine (R07460, EC 2.8.1.7). Catalysed by cysteine desulfurase: RPM_04095, RPM_04100.
* Mercaptopyruvate <=> L-Cysteine. L-Cysteine + 2-Oxoglutarate <=> Mercaptopyruvate + Glutamate (R00896, EC 2.6.1.1). Catalysed by aspartate aminotransferase: RPM_00700.
* 2-Oxoglutarate <=> Succinyl-CoA. 2-Oxoglutarate + CoA + NAD+ <=> Succinyl-CoA + CO2 + NADH + H+ (R08549, EC 1.2.1.105). Catalysed by 2-oxoglutarate dehydrogenase E1 component: sucA; dihydrolipoyl dehydrogenase: RPM_04295, RPM_06795; 2-oxoglutarate dehydrogenase E2 component (dihydrolipoamide succinyltransferase): RPM_01285.
* Phosphatidylcholine <=> Phosphatidate. Phosphatidylcholine + H2O <=> Phosphatidate + Choline (R01310, EC 3.1.4.4). Catalysed by phospholipase D: RPM_06980.
* Mandelonitrile <=> Prunasin. Prunasin + H2O <=> Mandelonitrile + D-Glucose (R02558, EC 3.2.1.21). Catalysed by beta-glucosidase: RPM_06075.
* Prunasin <=> Amygdalin. Prunasin + D-Glucose <=> Amygdalin + H2O (R02985, EC 3.2.1.21). Catalysed by beta-glucosidase: RPM_06075.
* Quercetin <=> Isoquercitrin. Isoquercitrin + H2O <=> Quercetin + beta-D-Glucose (R13065, EC 3.2.1.21). Catalysed by beta-glucosidase: RPM_06075.
* Itaconate <=> Itaconyl-CoA. ATP + Itaconate + CoA <=> ADP + Orthophosphate + Itaconyl-CoA (R02404, EC 6.2.1.5). Catalysed by succinyl-CoA synthetase alpha subunit: RPM_03335; succinyl-CoA synthetase beta subunit: sucC.
* Guanosine 3'-diphosphate 5'-triphosphate <=> Guanosine 3',5'-bis(diphosphate). Guanosine 3'-diphosphate 5'-triphosphate + H2O <=> Guanosine 3',5'-bis(diphosphate) + Orthophosphate (R03409, EC 3.6.1.11, 3.6.1.40). Catalysed by exopolyphosphatase / guanosine-5'-triphosphate,3'-diphosphate pyrophosphatase: RPM_02205.
* Guanosine 3',5'-bis(diphosphate) <=> GDP. Guanosine 3',5'-bis(diphosphate) + H2O <=> GDP + Diphosphate (R00336, EC 3.1.7.2). Catalysed by guanosine-3',5'-bis(diphosphate) 3'-pyrophosphohydrolase: RPM_04930.
* dGTP <=> Deoxyguanosine. dGTP + H2O <=> Deoxyguanosine + Triphosphate (R01856, EC 3.1.5.1). Catalysed by dGTPase: RPM_00565.
* Dihydrofolate <=> Folate. Dihydrofolate + NAD+ <=> Folate + NADH + H+ (R02235, EC 1.5.1.3). Catalysed by dihydrofolate reductase: RPM_00215.
* Folate <=> Tetrahydrofolate. Tetrahydrofolate + 2 NAD+ <=> Folate + 2 NADH + 2 H+ (R00937, EC 1.5.1.3). Catalysed by dihydrofolate reductase: RPM_00215.
* Folinic acid <=> 5,10-Methenyltetrahydrofolate. ATP + Folinic acid + H+ <=> ADP + Orthophosphate + 5,10-Methenyltetrahydrofolate (R02301, EC 6.3.3.2). Catalysed by 5-formyltetrahydrofolate cyclo-ligase: RPM_04290.
* Tetrahydrofolate <=> 10-Formyltetrahydrofolate. L-Methionyl-tRNA + 10-Formyltetrahydrofolate <=> Tetrahydrofolate + N-Formylmethionyl-tRNA (R03940, EC 2.1.2.9). Catalysed by methionyl-tRNA formyltransferase: fmt (RPM_01565).
* Folate <=> Tetrahydrofolate. Tetrahydrofolate + 2 NADP+ <=> Folate + 2 NADPH + 2 H+ (R00940, EC 1.5.1.3). Catalysed by dihydrofolate reductase: RPM_00215.
* Dihydrofolate <=> Folate. Dihydrofolate + NADP+ <=> Folate + NADPH + H+ (R02236, EC 1.5.1.3). Catalysed by dihydrofolate reductase: RPM_00215.
* Adenosine <=> Adenine. Adenosine + Orthophosphate <=> Adenine + alpha-D-Ribose 1-phosphate (R01561, EC 2.4.2.1). Catalysed by purine-nucleoside/S-methyl-5'-thioadenosine phosphorylase / adenosine deaminase: RPM_03770.
* dADP <=> dAMP. ATP + dAMP <=> ADP + dADP (R01547, EC 2.7.4.3). Catalysed by adenylate kinase: adk.
* Dimethylallyl diphosphate <=> tRNA containing 6-isopentenyladenosine. Dimethylallyl diphosphate + tRNA adenine <=> Diphosphate + tRNA containing 6-isopentenyladenosine (R01122, EC 2.5.1.75). Catalysed by tRNA dimethylallyltransferase: miaA (RPM_03690).
* CTP <=> CMP. CTP + H2O <=> CMP + Diphosphate (R00515, EC 3.6.1.-). Catalysed by nucleoside triphosphate pyrophosphatase: RPM_06960.
* CDP <=> CMP. ATP + CMP <=> ADP + CDP (R00512, EC 2.7.4.25). Catalysed by CMP/dCMP kinase: cmk (RPM_04180).
* dCTP <=> dUTP. dCTP + H2O <=> dUTP + Ammonia (R02325, EC 3.5.4.13). Catalysed by dCTP deaminase: dcd (RPM_00600).
* dUDP <=> dUMP. ATP + dUMP <=> ADP + dUDP (R02098, EC 2.7.4.9). Catalysed by dTMP kinase: tmk.
* L-Serine <=> 5,10-Methylenetetrahydromethanopterin. L-Serine + 5,6,7,8-Tetrahydromethanopterin <=> 5,10-Methylenetetrahydromethanopterin + Glycine + H2O (R09099, EC 2.1.2.1). Catalysed by glycine hydroxymethyltransferase: glyA.
* Uroporphyrinogen I <=> Coproporphyrinogen I. Uroporphyrinogen I <=> Coproporphyrinogen I + 4 CO2 (R04972, EC 4.1.1.37). Catalysed by uroporphyrinogen decarboxylase: hemE.
* Heme <=> Heme O. Heme + H2O + trans,trans-Farnesyl diphosphate <=> Heme O + Diphosphate (R07411, EC 2.5.1.141). Catalysed by heme o synthase: RPM_02625.
* Heme O <=> Heme A. Heme O + H2O + 2 Acceptor <=> Heme A + 2 Reduced acceptor (R07412, EC 1.17.99.9). Catalysed by heme a synthase: RPM_01920.
* UMP <=> UTP. UTP + H2O <=> UMP + Diphosphate (R00662, EC 3.6.1.-). Catalysed by nucleoside triphosphate pyrophosphatase: RPM_06960.
* Thiamin diphosphate <=> Thiamin triphosphate. Thiamin diphosphate + ADP <=> Thiamin triphosphate + AMP (R11319, EC 2.7.4.3). Catalysed by adenylate kinase: adk.
* Inositol 1-phosphate <=> myo-Inositol. Inositol 1-phosphate + H2O <=> myo-Inositol + Orthophosphate (R01185, EC 3.1.3.25). Catalysed by myo-inositol-1(or 4)-monophosphatase: RPM_01815.
* 2-Polyprenyl-6-methoxyphenol <=> 2-Polyprenyl-6-methoxy-1,4-benzoquinone. 2-Polyprenyl-6-methoxyphenol + Oxygen <=> 2-Polyprenyl-6-methoxy-1,4-benzoquinone + H2O (R08773, EC 1.14.13.-). Catalysed by 2-octaprenyl-6-methoxyphenol hydroxylase: RPM_04740.
* 2-Polyprenyl-6-methoxy-1,4-benzoquinone <=> 2-Polyprenyl-3-methyl-6-methoxy-1,4-benzoquinone. 2-Polyprenyl-6-methoxy-1,4-benzoquinone + S-Adenosyl-L-methionine <=> 2-Polyprenyl-3-methyl-6-methoxy-1,4-benzoquinone + S-Adenosyl-L-homocysteine (R08774). Catalysed by demethylmenaquinone methyltransferase / 2-methoxy-6-polyprenyl-1,4-benzoquinol methylase: ubiE.
* 2-Polyprenyl-3-methyl-6-methoxy-1,4-benzoquinone <=> 2-Polyprenyl-3-methyl-5-hydroxy-6-methoxy-1,4-benzoquinone. 2-Polyprenyl-3-methyl-6-methoxy-1,4-benzoquinone + Reduced acceptor + Oxygen <=> 2-Polyprenyl-3-methyl-5-hydroxy-6-methoxy-1,4-benzoquinone + Acceptor + H2O (R08775, EC 1.14.13.-). Catalysed by 3-demethoxyubiquinol 3-hydroxylase: RPM_01355.
* Links Ubiquinol and Ubiquinone. 2 Ubiquinol + Oxygen + 4 H+ <=> 2 Ubiquinone + 2 H2O + 4 H+ (R11325, EC 7.1.1.7). Catalysed by cytochrome bd ubiquinol oxidase subunit I: RPM_01615; cytochrome bd ubiquinol oxidase subunit II: RPM_01620.
* meso-2,6-Diaminoheptanedioate <=> UDP-N-acetylmuramoyl-L-alanyl-gamma-D-glutamyl-meso-2,6-diaminopimelate. ATP + UDP-N-acetylmuramoyl-L-alanyl-D-glutamate + meso-2,6-Diaminoheptanedioate <=> ADP + Orthophosphate + UDP-N-acetylmuramoyl-L-alanyl-gamma-D-glutamyl-meso-2,6-diaminopimelate (R02788, EC 6.3.2.13). Catalysed by UDP-N-acetylmuramoyl-L-alanyl-D-glutamate--2,6-diaminopimelate ligase: murE (RPM_05060).
* UDP-N-acetylmuramoyl-L-alanyl-gamma-D-glutamyl-meso-2,6-diaminopimelate <=> UDP-N-acetylmuramoyl-L-alanyl-D-glutamyl-6-carboxy-L-lysyl-D-alanyl-D-alanine. ATP + UDP-N-acetylmuramoyl-L-alanyl-gamma-D-glutamyl-meso-2,6-diaminopimelate + D-Alanyl-D-alanine <=> ADP + Orthophosphate + UDP-N-acetylmuramoyl-L-alanyl-D-glutamyl-6-carboxy-L-lysyl-D-alanyl-D-alanine (R04617, EC 6.3.2.10). Catalysed by UDP-N-acetylmuramoyl-tripeptide--D-alanyl-D-alanine ligase: RPM_05055.
* UDP-N-acetylmuramoyl-L-alanyl-D-glutamyl-6-carboxy-L-lysyl-D-alanyl-D-alanine <=> Undecaprenyl-diphospho-N-acetylmuramoyl-L-alanyl-D-glutamyl-meso-2,6-diaminopimeloyl-D-alanyl-D-alanine. UDP-N-acetylmuramoyl-L-alanyl-D-glutamyl-6-carboxy-L-lysyl-D-alanyl-D-alanine + di-trans,poly-cis-Undecaprenyl phosphate <=> UMP + Undecaprenyl-diphospho-N-acetylmuramoyl-L-alanyl-D-glutamyl-meso-2,6-diaminopimeloyl-D-alanyl-D-alanine (R05630, EC 2.7.8.13). Catalysed by phospho-N-acetylmuramoyl-pentapeptide-transferase: mraY (RPM_05050).
* Undecaprenyl-diphospho-N-acetylmuramoyl-L-alanyl-D-glutamyl-meso-2,6-diaminopimeloyl-D-alanyl-D-alanine <=> Undecaprenyl-diphospho-N-acetylmuramoyl-(N-acetylglucosamine)-L-alanyl-D-glutamyl-meso-2,6-diaminopimeloyl-D-alanyl-D-alanine. Undecaprenyl-diphospho-N-acetylmuramoyl-L-alanyl-D-glutamyl-meso-2,6-diaminopimeloyl-D-alanyl-D-alanine + UDP-N-acetyl-alpha-D-glucosamine <=> Undecaprenyl-diphospho-N-acetylmuramoyl-(N-acetylglucosamine)-L-alanyl-D-glutamyl-meso-2,6-diaminopimeloyl-D-alanyl-D-alanine + UDP (R05032, EC 2.4.1.227). Catalysed by UDP-N-acetylglucosamine--N-acetylmuramyl-(pentapeptide) pyrophosphoryl-undecaprenol N-acetylglucosamine transferase: murG (RPM_03140).
* Cellobiose <=> D-Glucose. Cellobiose + H2O <=> 2 D-Glucose (R00306, EC 3.2.1.21). Catalysed by beta-glucosidase: RPM_06075.
* Cellodextrin <=> Cellobiose. Cellodextrin + (n-2) H2O <=> (n-2) D-Glucose + Cellobiose (R02887, EC 3.2.1.21). Catalysed by beta-glucosidase: RPM_06075.
* beta-D-Glucoside <=> D-Glucose. beta-D-Glucoside + H2O <=> D-Glucose + ROH (R03527, EC 3.2.1.21). Catalysed by beta-glucosidase: RPM_06075.
* NAD+ <=> NADP+. ATP + NAD+ <=> ADP + NADP+ (R00104, EC 2.7.1.23). Catalysed by NAD+ kinase: ppnK (RPM_03435).
* NAD+ <=> NADP+. NADPH + NAD+ + H+ <=> NADP+ + NADH + H+ (R13176, EC 7.1.1.1). Catalysed by proton-translocating NAD(P)+ transhydrogenase subunit alpha: RPM_07315, RPM_07320; proton-translocating NAD(P)+ transhydrogenase subunit beta: RPM_00625.
* dGDP <=> dGMP. ATP + dGMP <=> ADP + dGDP (R02090, EC 2.7.4.8). Catalysed by guanylate kinase: gmk.
* dCDP <=> dCMP. ATP + dCMP <=> ADP + dCDP (R01665, EC 2.7.4.25). Catalysed by CMP/dCMP kinase: cmk.
* L-Alanine <=> D-Alanine (R00401, EC 5.1.1.1). Catalysed by alanine racemase: alr (RPM_00740).
* dTTP <=> dTMP. dTTP + H2O <=> dTMP + Diphosphate (R11323, EC 3.6.1.-). Catalysed by nucleoside triphosphate pyrophosphatase: RPM_06960.
* Biotin <=> Biotinyl-5'-AMP. ATP + Biotin <=> Diphosphate + Biotinyl-5'-AMP (R01074, EC 6.3.4.15). Catalysed by BirA family transcriptional regulator, biotin operon repressor / biotin---[acetyl-CoA-carboxylase] ligase: RPM_03860.
* Biotinyl-5'-AMP <=> Holo-[carboxylase]. Biotinyl-5'-AMP + Apo-[carboxylase] <=> AMP + Holo-[carboxylase] (R05145, EC 6.3.4.15). Catalysed by BirA family transcriptional regulator, biotin operon repressor / biotin---[acetyl-CoA-carboxylase] ligase: RPM_03860.
* Tetrahydrobiopterin <=> 7,8-Dihydrobiopterin. Tetrahydrobiopterin + NADP+ <=> 7,8-Dihydrobiopterin + NADPH + H+ (R11765, EC 1.5.1.3). Catalysed by dihydrofolate reductase: RPM_00215.
* Naringenin <=> Naringenin 7-O-beta-D-glucoside. Naringenin 7-O-beta-D-glucoside + H2O <=> Naringenin + beta-D-Glucose (R13081, EC 3.2.1.21). Catalysed by beta-glucosidase: RPM_06075.
* (S)-4-Hydroxymandelonitrile <=> Dhurrin. Dhurrin + H2O <=> (S)-4-Hydroxymandelonitrile + beta-D-Glucose (R10035, EC 3.2.1.21). Catalysed by beta-glucosidase: RPM_06075.
* Reduced FMN <=> Prenylated FMNH2. Dimethylallyl phosphate + Reduced FMN <=> Prenylated FMNH2 + Orthophosphate (R11225, EC 2.5.1.129). Catalysed by flavin prenyltransferase: RPM_04460.
* myo-Inositol 4-phosphate <=> myo-Inositol. myo-Inositol 4-phosphate + H2O <=> myo-Inositol + Orthophosphate (R01186, EC 3.1.3.25). Catalysed by myo-inositol-1(or 4)-monophosphatase: RPM_01815.
* 3'-Phosphoadenylyl sulfate <=> Adenylyl sulfate. 3'-Phosphoadenylyl sulfate + H2O <=> Adenylyl sulfate + Orthophosphate (R00508, EC 3.1.3.7). Catalysed by 3'(2'), 5'-bisphosphate nucleotidase: RPM_02245.
* sn-Glycerol 3-phosphate <=> Glycerone phosphate. sn-Glycerol 3-phosphate + NAD+ <=> Glycerone phosphate + NADH + H+ (R00842, EC 1.1.1.94). Catalysed by glycerol-3-phosphate dehydrogenase (NAD(P)+): gpsA (RPM_03445).
* sn-Glycerol 3-phosphate <=> Glycerone phosphate. sn-Glycerol 3-phosphate + NADP+ <=> Glycerone phosphate + NADPH + H+ (R00844, EC 1.1.1.94). Catalysed by glycerol-3-phosphate dehydrogenase (NAD(P)+): gpsA.
* Phosphatidylethanolamine <=> Phosphatidate. Phosphatidylethanolamine + H2O <=> Ethanolamine + Phosphatidate (R02051, EC 3.1.4.4). Catalysed by phospholipase D: RPM_06980.
* CDP-diacylglycerol <=> Phosphatidylglycerophosphate. CDP-diacylglycerol + sn-Glycerol 3-phosphate <=> CMP + Phosphatidylglycerophosphate (R01801, EC 2.7.8.5). Catalysed by CDP-diacylglycerol---glycerol-3-phosphate 3-phosphatidyltransferase: RPM_00465.
* Phosphatidylglycerophosphate <=> Phosphatidylglycerol. Phosphatidylglycerophosphate + H2O <=> Phosphatidylglycerol + Orthophosphate (R02029, EC 3.1.3.27). Catalysed by phosphatidylglycerophosphatase A: RPM_06410.
* Cys-Gly <=> Glycine + L-Cysteine. Cys-Gly + H2O <=> L-Cysteine + Glycine (R00899, EC 3.4.11.1). Catalysed by leucyl aminopeptidase: RPM_01045.
* Glutathione <=> R-S-Glutathione. RX + Glutathione <=> Halide + R-S-Glutathione (R03522, EC 2.5.1.18). Catalysed by glutathione S-transferase: RPM_03815.
* R-S-Cysteinylglycine <=> S-Substituted L-cysteine. R-S-Cysteinylglycine + H2O <=> S-Substituted L-cysteine + Glycine (R04951, EC 3.4.11.1). Catalysed by leucyl aminopeptidase: RPM_01045.
* ITP <=> IDP. ATP + IDP <=> ADP + ITP (R00722, EC 2.7.4.6). Catalysed by nucleoside-diphosphate kinase: ndk.
* Acyl-[acyl-carrier protein] <=> trans-2,3-Dehydroacyl-[acyl-carrier protein]. Acyl-[acyl-carrier protein] + NADP+ <=> trans-2,3-Dehydroacyl-[acyl-carrier protein] + NADPH + H+ (R01404, EC 1.3.1.10). Catalysed by enoyl-[acyl-carrier protein] reductase I: RPM_02765.
* 3-Oxoacyl-[acyl-carrier protein] <=> (3R)-3-Hydroxyacyl-[acyl-carrier protein]. (3R)-3-Hydroxyacyl-[acyl-carrier protein] + NADP+ <=> 3-Oxoacyl-[acyl-carrier protein] + NADPH + H+ (R02767, EC 1.1.1.100). Catalysed by 3-oxoacyl-[acyl-carrier protein] reductase: fabG.
* (3R)-3-Hydroxyacyl-[acyl-carrier protein] <=> trans-2,3-Dehydroacyl-[acyl-carrier protein]. (3R)-3-Hydroxyacyl-[acyl-carrier protein] <=> trans-2,3-Dehydroacyl-[acyl-carrier protein] + H2O (R10208, EC 4.2.1.59). Catalysed by 3-hydroxyacyl-[acyl-carrier-protein] dehydratase: fabZ.
* UDP-N-acetylmuramoyl-L-alanine <=> UDP-N-acetylmuramoyl-L-alanyl-D-glutamate. ATP + UDP-N-acetylmuramoyl-L-alanine + D-Glutamate <=> ADP + Orthophosphate + UDP-N-acetylmuramoyl-L-alanyl-D-glutamate (R02783, EC 6.3.2.9). Catalysed by UDP-N-acetylmuramoylalanine--D-glutamate ligase: murD (RPM_03130).
* UDP-N-acetylmuramoyl-L-alanyl-gamma-D-glutamyl-L-lysine <=> UDPMurNAc(oyl-L-Ala-D-gamma-Glu-L-Lys-D-Ala-D-Ala). ATP + UDP-N-acetylmuramoyl-L-alanyl-gamma-D-glutamyl-L-lysine + D-Alanyl-D-alanine <=> ADP + Orthophosphate + UDPMurNAc(oyl-L-Ala-D-gamma-Glu-L-Lys-D-Ala-D-Ala) (R04573, EC 6.3.2.10). Catalysed by UDP-N-acetylmuramoyl-tripeptide--D-alanyl-D-alanine ligase: RPM_05055.
* UDPMurNAc(oyl-L-Ala-D-gamma-Glu-L-Lys-D-Ala-D-Ala) <=> MurAc(oyl-L-Ala-D-gamma-Glu-L-Lys-D-Ala-D-Ala)-diphospho-undecaprenol. UDPMurNAc(oyl-L-Ala-D-gamma-Glu-L-Lys-D-Ala-D-Ala) + di-trans,poly-cis-Undecaprenyl phosphate <=> UMP + MurAc(oyl-L-Ala-D-gamma-Glu-L-Lys-D-Ala-D-Ala)-diphospho-undecaprenol (R05629, EC 2.7.8.13). Catalysed by phospho-N-acetylmuramoyl-pentapeptide-transferase: mraY.
* MurAc(oyl-L-Ala-D-gamma-Glu-L-Lys-D-Ala-D-Ala)-diphospho-undecaprenol <=> Undecaprenyl-diphospho-N-acetylmuramoyl-(N-acetylglucosamine)-L-alanyl-gamma-D-glutamyl-L-lysyl-D-alanyl-D-alanine. MurAc(oyl-L-Ala-D-gamma-Glu-L-Lys-D-Ala-D-Ala)-diphospho-undecaprenol + UDP-N-acetyl-alpha-D-glucosamine <=> Undecaprenyl-diphospho-N-acetylmuramoyl-(N-acetylglucosamine)-L-alanyl-gamma-D-glutamyl-L-lysyl-D-alanyl-D-alanine + UDP (R05662, EC 2.4.1.227). Catalysed by UDP-N-acetylglucosamine--N-acetylmuramyl-(pentapeptide) pyrophosphoryl-undecaprenol N-acetylglucosamine transferase: murG.
* UDP-N-acetylmuramoyl-L-alanine <=> UDP-N-acetylmuramate. ATP + UDP-N-acetylmuramate + L-Alanine <=> ADP + Orthophosphate + UDP-N-acetylmuramoyl-L-alanine (R03193, EC 6.3.2.8). Catalysed by UDP-N-acetylmuramate--alanine ligase: murC (RPM_01865).
* D-Allose 6-phosphate <=> D-Allulose 6-phosphate (R09030, EC 5.3.1.6). Catalysed by ribose 5-phosphate isomerase B: RPM_02255.
* Glutaminyl-tRNA <=> L-Glutamyl-tRNA(Gln). Glutaminyl-tRNA + L-Glutamate + Orthophosphate + ADP <=> L-Glutamyl-tRNA(Gln) + L-Glutamine + ATP + H2O (R03905, EC 6.3.5.7). Catalysed by aspartyl-tRNA(Asn)/glutamyl-tRNA(Gln) amidotransferase subunit A: gatA (RPM_01095); aspartyl-tRNA(Asn)/glutamyl-tRNA(Gln) amidotransferase subunit B: gatB (RPM_01090); aspartyl-tRNA(Asn)/glutamyl-tRNA(Gln) amidotransferase subunit C: gatC (RPM_01100).
* O-1-Alk-1-enyl-2-acyl-sn-glycero-3-phosphoethanolamine <=> 2-Acyl-1-(1-alkenyl)-sn-glycero-3-phosphate. O-1-Alk-1-enyl-2-acyl-sn-glycero-3-phosphoethanolamine + H2O <=> 2-Acyl-1-(1-alkenyl)-sn-glycero-3-phosphate + Ethanolamine (R07385, EC 3.1.4.4). Catalysed by phospholipase D: RPM_06980.
* L-Selenomethionine <=> Selenomethionyl-tRNA(Met). ATP + L-Selenomethionine + tRNA(Met) <=> AMP + Diphosphate + Selenomethionyl-tRNA(Met) (R04773, EC 6.1.1.10). Catalysed by methionyl-tRNA synthetase: RPM_05835.
* Linamarin <=> Acetone cyanohydrin. Linamarin + H2O <=> Acetone cyanohydrin + beta-D-Glucose (R10040, EC 3.2.1.21). Catalysed by beta-glucosidase: RPM_06075.
* (S)-2-Aminobutanoate <=> 2-Oxobutanoate. (S)-2-Aminobutanoate + 2-Oxoglutarate <=> 2-Oxobutanoate + L-Glutamate (R10991, EC 2.6.1.42). Catalysed by branched-chain amino acid aminotransferase: RPM_03315.
* H. pylori KDO2-lipid IVA <=> Stearoyl-KDO2-lipid IVA. Octadecanoyl-[acyl-carrier protein] + H. pylori KDO2-lipid IVA <=> Stearoyl-KDO2-lipid IVA + Acyl-carrier protein (R12193, EC 2.3.1.-). Catalysed by Kdo2-lipid IVA lauroyltransferase/acyltransferase: RPM_06100.
* Daidzin <=> Daidzein. Daidzin + H2O <=> Daidzein + beta-D-Glucose (R13051, EC 3.2.1.21). Catalysed by beta-glucosidase: RPM_06075.
* Acyl-[acyl-carrier protein] + Malonyl-[acyl-carrier protein] <=> 3-Oxoacyl-[acyl-carrier protein] + CO2 + Acyl-carrier protein (R02768, EC 2.3.1.179). Catalysed by 3-oxoacyl-[acyl-carrier-protein] synthase II: RPM_06530.

## Other genes on the map
* RPM_02010: Ubiquinol-cytochrome c reductase iron-sulfur subunit [K00411; EC 7.1.1.8]
* RPM_02015: cytochrome b [K00412]
* RPM_02025: cytochrome c1, heme protein precursor [K00413]
* RPM_00385: acyl-CoA desaturase [K00507; EC 1.14.19.1]
* RPM_00175: F0F1 ATP synthase subunit A [K02108]
* RPM_00160: F0F1 ATP synthase subunit B [K02109]
* RPM_00165: F0F1 ATP synthase subunit B' [K02109]
* RPM_00170: F0F1 ATP synthase subunit C [K02110]
* RPM_06785: F0F1 ATP synthase subunit alpha [K02111; EC 7.1.2.2, 7.2.2.1]
* RPM_06775: F0F1 ATP synthase subunit beta [K02112; EC 7.1.2.2, 7.2.2.1]
* RPM_06790: F0F1 ATP synthase subunit delta [K02113]
* atpC (RPM_06770): F0F1 ATP synthase subunit epsilon [K02114]
* RPM_06780: F0F1 ATP synthase subunit gamma [K02115]
* RPM_02285: cytochrome C oxidase assembly protein [K02258]
* RPM_03100: cytochrome c oxidase polypeptide I [K02274; EC 7.1.1.9]
* RPM_03110: cytochrome c oxidase polypeptide II [K02275; EC 7.1.1.9]
* RPM_01365: cytochrome c oxidase subunit III [K02276; EC 7.1.1.9]
* RPM_04780: penicillin-binding protein [K03587; EC 3.4.16.4]
* RPM_06830: multimodular transpeptidase-transglycosylase PBP 1A [K05366; EC 2.4.99.28, 3.4.16.4]
* RPM_04765: penicillin-binding protein [K05515; EC 3.4.16.4]
* RPM_03015: penicillin-binding protein dacF [K07258; EC 3.4.16.4]
* RPM_01895: cytochrome c [K08738]

Name of this pathway: Metabolic pathways - Rickettsia rickettsii Hauke
KEGG pathway rrh01100

## Modules complete in this genome
* Pyrimidine ribonucleotide biosynthesis, UMP => UDP/UTP,CDP/CTP (M00052)
* Deoxyribonucleotide biosynthesis, ADP/GDP/CDP/UDP => dATP/dGTP/dCTP/dUTP (M00053)
* NADH:quinone oxidoreductase, prokaryotes (M00144)
* Succinate dehydrogenase, prokaryotes (M00149)
* Citrate cycle, first carbon oxidation, oxaloacetate => 2-oxoglutarate (M00010)
* Citrate cycle, second carbon oxidation, 2-oxoglutarate => oxaloacetate (M00011)
* Citrate cycle (TCA cycle, Krebs cycle) (M00009)
* Cytochrome bc1 complex respiratory unit (M00151)
* Cytochrome c oxidase, prokaryotes (M00155)
* F-type ATPase, prokaryotes and chloroplasts (M00157)
* Fatty acid biosynthesis, elongation (M00083)
* Pyruvate oxidation, pyruvate => acetyl-CoA (M00307)
* Phosphatidylethanolamine (PE) biosynthesis, PA => PS => PE (M00093)
* CAM (Crassulacean acid metabolism), light (M00169)
* Lipoic acid biosynthesis, plants and bacteria, octanoyl-ACP => dihydrolipoyl-E2/H (M00881)
* Pyrimidine deoxyribonucleotide biosynthesis, UDP => dTTP (M00938)
* PreQ1 biosynthesis, GTP => 7-Aminomethyl-7-deazaguanine (M00988)

## Related pathways
* Glycolysis / Gluconeogenesis; Citrate cycle (TCA cycle); Fructose and mannose metabolism; Fatty acid biosynthesis; Ubiquinone and other terpenoid-quinone biosynthesis; Oxidative phosphorylation; Arginine biosynthesis; Purine metabolism; Pyrimidine metabolism; Alanine, aspartate and glutamate metabolism; Glycine, serine and threonine metabolism; Monobactam biosynthesis; Cysteine and methionine metabolism; Valine, leucine and isoleucine degradation; Valine, leucine and isoleucine biosynthesis; Lysine biosynthesis; Lysine degradation; Tyrosine metabolism; Phenylalanine, tyrosine and tryptophan biosynthesis; Selenocompound metabolism; Cyanoamino acid metabolism; D-Amino acid metabolism; Glutathione metabolism; Starch and sucrose metabolism; Amino sugar and nucleotide sugar metabolism; Streptomycin biosynthesis; Lipopolysaccharide biosynthesis; O-Antigen nucleotide sugar biosynthesis; Peptidoglycan biosynthesis; Inositol phosphate metabolism; Glycerophospholipid metabolism; Pyruvate metabolism; Glyoxylate and dicarboxylate metabolism; Propanoate metabolism; Butanoate metabolism; One carbon pool by folate; Methane metabolism; Carbon fixation by Calvin cycle; Other carbon fixation pathways; Thiamine metabolism; Nicotinate and nicotinamide metabolism; Pantothenate and CoA biosynthesis; Biotin metabolism; Lipoic acid metabolism; Folate biosynthesis; Porphyrin metabolism; Terpenoid backbone biosynthesis; Nitrogen metabolism; Degradation of flavonoids; Biosynthesis of unsaturated fatty acids
